One subsystem of KBase model GCF_000321415.2, a genome-scale metabolic model of Thioalkalivibrio nitratireducens DSM 14787: 6 reactions and 7 genes.
The model file names no subsystems; reactions are grouped by the subsystem or pathway that their identifiers have in BiGG, VMH, KEGG or MetaCyc, so a group may be only a fragment of its pathway.

- H2O [cytosol] + ATP [cytosol] + Cbl [extracellular space] => ADP [cytosol] + Phosphate [cytosol] + H+ [cytosol] + Cbl [cytosol]. Cob(1)alamin transport via ABC system (EC 3.6.3.33), encoded by TVNIR_RS16550 and TVNIR_RS16500 and TVNIR_RS06330.
- H2O [cytosol] + ATP [cytosol] + Glycerol-3-phosphate [extracellular space] => ADP [cytosol] + Phosphate [cytosol] + H+ [cytosol] + Glycerol-3-phosphate [cytosol]. ATP phosphohydrolase (glycerol-3-phosphate-importing) (EC 3.6.3.20, 7.6.2.j), encoded by TVNIR_RS05555.
- H2O [cytosol] + ATP [cytosol] + BET [extracellular space] => ADP [cytosol] + Phosphate [cytosol] + H+ [cytosol] + BET [cytosol]. Glycine betaine transport via ABC system (EC 3.A.1.12.-), encoded by (TVNIR_RS07490 and TVNIR_RS07500 and TVNIR_RS07495) or TVNIR_RS07490.
- H2O [cytosol] + ATP [cytosol] + crotonobetaine [extracellular space] => ADP [cytosol] + Phosphate [cytosol] + H+ [cytosol] + crotonobetaine [cytosol]. Crotono-betaine ABC transport, encoded by TVNIR_RS07490 and TVNIR_RS07500 and TVNIR_RS07495.
- Mn2+ [extracellular space] + H+ [extracellular space] => Mn2+ [cytosol] + H+ [cytosol]. manganese transport in via proton symport (EC 2.A.55.-.-), no gene assigned.
- D-Glucose [extracellular space] + Phosphoenolpyruvate [cytosol] => Pyruvate [cytosol] + D-glucose-6-phosphate [cytosol]. D-glucose transport via PEP:Pyr PTS, no gene assigned.

Subsystem: Transport, Inner Membrane